Arginine and proline metabolism - Streptococcus agalactiae 138P
KEGG pathway sagp00330
Organism: Streptococcus agalactiae 138P (Prokaryotes > Bacteria > Bacilli > Streptococcus)
The steps and any description are KEGG's general ones. This genome's genes are matched to them by orthology.
Class: Metabolism > Amino acid metabolism

Proline biosynthesis, glutamate => proline (module M00015, complete in this genome)
1) L-Glutamate => L-Glutamyl 5-phosphate. ATP + L-Glutamate <=> ADP + L-Glutamyl 5-phosphate (R00239, EC 2.7.2.11). Catalysed by glutamate 5-kinase: V193_00325.
2) L-Glutamyl 5-phosphate => L-Glutamate 5-semialdehyde. L-Glutamate 5-semialdehyde + Orthophosphate + NADP+ <=> L-Glutamyl 5-phosphate + NADPH + H+ (R03313, EC 1.2.1.41). Catalysed by glutamate-5-semialdehyde dehydrogenase: V193_00330.
3) L-Glutamate 5-semialdehyde <=> (S)-1-Pyrroline-5-carboxylate. L-Glutamate 5-semialdehyde <=> (S)-1-Pyrroline-5-carboxylate + H2O (R03314). Non-enzymatic.
4) (S)-1-Pyrroline-5-carboxylate <=> L-Proline. L-Proline + NADP+ <=> (S)-1-Pyrroline-5-carboxylate + NADPH + H+ (R01251, EC 1.5.1.2). Catalysed by pyrroline-5-carboxylate reductase: V193_01940.

Further reactions
* (S)-1-Pyrroline-5-carboxylate <=> L-Proline. L-Proline + NAD+ <=> (S)-1-Pyrroline-5-carboxylate + NADH + H+ (R01248, EC 1.5.1.2). Catalysed by pyrroline-5-carboxylate reductase: V193_01940.
* 4-Guanidinobutanamide => 4-Guanidinobutanoate. 4-Guanidinobutanamide + H2O <=> 4-Guanidinobutanoate + Ammonia (R03180, EC 3.5.1.4). Catalysed by amidase: V193_06590.
* L-1-Pyrroline-3-hydroxy-5-carboxylate => Hydroxyproline. Hydroxyproline + NAD+ <=> L-1-Pyrroline-3-hydroxy-5-carboxylate + NADH + H+ (R03291, EC 1.5.1.2). Catalysed by pyrroline-5-carboxylate reductase: V193_01940.
* L-1-Pyrroline-3-hydroxy-5-carboxylate => Hydroxyproline. Hydroxyproline + NADP+ <=> L-1-Pyrroline-3-hydroxy-5-carboxylate + NADPH + H+ (R03293, EC 1.5.1.2). Catalysed by pyrroline-5-carboxylate reductase: V193_01940.

Modules complete in this genome
* Proline biosynthesis, glutamate => proline (M00015)
